AGORA2 Bacillus cereus HuA2 9: Thiamine metabolism
Organism: Bacillus cereus HuA2 9
18 reactions and 27 genes.

reaction | equation | compartment | EC | gene rule | PMID
AHMMPS: 4-amino-5-hydroxymethyl-2-methylpyrimidine synthetase | 5-amino-1-(5-phospho-D-ribosyl)imidazole + H2O => 4-Amino-5-hydroxymethyl-2-methylpyrimidine + glycolaldehyde + 0.5 O2 + phosphate | cytosol | - | IG9_RS24460 | -
HMPK1: hydroxymethylpyrimidine kinase (ATP) | 4-Amino-5-hydroxymethyl-2-methylpyrimidine + ATP => 4-Amino-2-methyl-5-phosphomethylpyrimidine + ADP + H+ | cytosol | 2.7.1.49 | IG9_RS20795 | -
PMPK: phosphomethylpyrimidine kinase | 4-Amino-2-methyl-5-phosphomethylpyrimidine + ATP => 2-Methyl-4-amino-5-hydroxymethylpyrimidine diphosphate + ADP | cytosol | 2.7.4.7 | 1053204.3.4271_18.peg | -
TMPPP: thiamine-phosphate diphosphorylase | 2-Methyl-4-amino-5-hydroxymethylpyrimidine diphosphate + 4-Methyl-5-(2-phosphoethyl)-thiazole + H+ => Diphosphate + Thiamin monophosphate | cytosol | 2.5.1.3 | IG9_RS22410 | -
TMPK: thiamine-phosphate kinase | ATP + Thiamin monophosphate => ADP + Thiamine diphosphate | cytosol | 2.7.4.16 | - | -
TDP: Thiamin Pyrophosphatase | H2O + Thiamine diphosphate => H+ + phosphate + Thiamin monophosphate | cytosol | 3.6.1.-, 3.6.1.15 | WP_002088834.1 | -
TMPPP_1: Thiamine-phosphate diphosphorylase | 2-Methyl-4-amino-5-hydroxymethylpyrimidine diphosphate + 4-Methyl-5-[2-(phosphonooxy)ethyl]-1,3-thiazole-2-carboxylate + 2 H+ <=> CO2 + Diphosphate + Thiamin monophosphate | cytosol | - | 1053204.3.4572_5.peg | -
AMPMS2: 4-amino-2-methyl-5-phosphomethylpyrimidine synthetase | 5-amino-1-(5-phospho-D-ribosyl)imidazole + H2O + NAD+ => 4-Amino-2-methyl-5-phosphomethylpyrimidine + 2 Formate + 3 H+ + NADH | cytosol | - | - | -
AMPMS3: 4-amino-2-methyl-5-phosphomethylpyrimidine synthetase | 5-amino-1-(5-phospho-D-ribosyl)imidazole + S-Adenosyl-L-methionine => 4-Amino-2-methyl-5-phosphomethylpyrimidine + carbon monoxide + 5-Deoxyadenosine + Formate + 2 H+ + L-methionine | cytosol | - | 1053204.3.5007_16.peg | -
GLYO: Glycine oxidase | Glycine + O2 => Hydrogen peroxide + Iminoglycine | cytosol | 1.4.3.19 | 1053204.3.4275.peg | -
DXYTST: Thiazole synthase | 1-deoxy-D-xylulose 5-phosphate + Iminoglycine + Thiocarboxy-[ThiS protein] <=> 2-[(2R,5Z)-2-Carboxy-4-methylthiazol-5(2H)-ylidene]ethyl phosphate + 2 H2O + H+ + [ThiS protein] | cytosol | - | 1053204.3.4273.peg | -
GLYO1: Glycine oxidase | Glycine + H2O + O2 => glyoxylate + Hydrogen peroxide + Ammonium | cytosol | 1.4.3.19, 1.4.3.3 | IG9_RS20815 or WP_016093306.1 | -
THII: tRNA uracil 4-sulfurtransferase | Adenylyl-[ThiS protein] + S-sulfanylcysteine-[IscS protein] + NADPH <=> AMP + HS-[IscS protein] + NADP+ + Thiocarboxy-[ThiS protein] | cytosol | - | 1053204.3.2301_21.peg | -
THZPSN: thiazole phosphate synthesis | ATP + L-cysteine + 1-deoxy-D-xylulose 5-phosphate + L-tyrosine => 4-Hydroxy-benzyl alcohol + 4-Methyl-5-(2-phosphoethyl)-thiazole + L-alanine + AMP + CO2 + H2O + H+ + Diphosphate | cytosol | - | (IG9_RS09950 or IG9_RS10125 or WP_002015930.1 or WP_002138438.1 or WP_002138468.1) and IG9_RS20800 and unknown genes and IG9_RS20805 and IG9_RS20810 | -
TMDPK: Thiamin Pyrophosphokinase (Ec 2.7.6.2) | ATP + Thiamin => AMP + H+ + Thiamine diphosphate | cytosol | 2.7.6.2 | IG9_RS07295 | -
TMK: thiamine kinase | ATP + Thiamin => ADP + H+ + Thiamin monophosphate | cytosol | 2.7.1.89 | WP_016091891.1 | -
TMN: thiaminase | H2O + Thiamin => 4-Amino-5-hydroxymethyl-2-methylpyrimidine + 4-Methyl-5-(2-hydroxyethyl)-thiazole + H+ | cytosol | 3.5.99.2 | IG9_RS00905 or (IG9_RS08275 or WP_002138177.1) | -
HETZK: hydroxyethylthiazole kinase | 4-Methyl-5-(2-hydroxyethyl)-thiazole + ATP => 4-Methyl-5-(2-phosphoethyl)-thiazole + ADP + H+ | cytosol | 2.7.1.50 | IG9_RS22415 or WP_016093422.1 | -

Genes: IG9_RS24460, 1053204.3.5007_16.peg, 1053204.3.4273.peg, 1053204.3.4275.peg, IG9_RS20815, WP_016093306.1, IG9_RS22415, WP_016093422.1, IG9_RS20795, 1053204.3.4271_18.peg, WP_002088834.1, 1053204.3.2301_21.peg, IG9_RS09950, IG9_RS10125, WP_002015930.1, WP_002138438.1, WP_002138468.1, IG9_RS20800, IG9_RS20805, IG9_RS20810, IG9_RS07295, WP_016091891.1, IG9_RS00905, IG9_RS08275, WP_002138177.1, IG9_RS22410, 1053204.3.4572_5.peg